A KEGG organism pathway
Organism: Bufo gargarizans (Asiatic toad) (Eukaryotes > Animals > Amphibians > Anura) (part 2 of 3)
Derived from the reference map by orthology, which does not show that the pathway is active here.

Further reactions
  Pyruvate <=> Phosphoenolpyruvate. ATP + Pyruvate <=> ADP + Phosphoenolpyruvate (R00200, EC 2.7.1.40). Catalysed by pyruvate kinase: PKM (122927712).
  Pyruvate <=> Acetyl-CoA. Pyruvate + CoA + NAD+ <=> Acetyl-CoA + CO2 + NADH + H+ (R00209, EC 1.2.1.104). Catalysed by pyruvate dehydrogenase E1 component subunit alpha: PDHA1 (122930525); pyruvate dehydrogenase E1 component subunit beta: PDHB (122943312); dihydrolipoyl dehydrogenase: DLD; pyruvate dehydrogenase E2 component (dihydrolipoyllysine-residue acetyltransferase): DLAT (122928953).
  Oxaloacetate <=> Phosphoenolpyruvate. GTP + Oxaloacetate <=> GDP + Phosphoenolpyruvate + CO2 (R00431, EC 4.1.1.32). Catalysed by phosphoenolpyruvate carboxykinase (GTP): PCK2 (122923615), PCK1 (122940801).
  Oxaloacetate <=> Phosphoenolpyruvate. ITP + Oxaloacetate <=> IDP + Phosphoenolpyruvate + CO2 (R00726, EC 4.1.1.32). Catalysed by phosphoenolpyruvate carboxykinase (GTP): PCK2, PCK1.
  Sinapyl alcohol <=> Syringyl lignin (R03919, EC 1.11.1.7). Catalysed by peroxiredoxin 6: PRDX6 (122943739).
  3,4-Dihydroxy-L-phenylalanine <=> Dopamine. 3,4-Dihydroxy-L-phenylalanine <=> Dopamine + CO2 (R02080, EC 4.1.1.28). Catalysed by aromatic-L-amino-acid/L-tryptophan decarboxylase: 122922544, 122938153.
  Dopamine <=> 3,4-Dihydroxyphenylacetaldehyde. Dopamine + H2O + Oxygen <=> 3,4-Dihydroxyphenylacetaldehyde + Ammonia + Hydrogen peroxide (R04300, EC 1.4.3.21, 1.4.3.4). Catalysed by monoamine oxidase: 122932278, 122932279; primary-amine oxidase: 122940224, 122941193, 122941509.
  L-Tyrosine <=> 3-(4-Hydroxyphenyl)pyruvate. L-Tyrosine + H2O + Oxygen <=> 3-(4-Hydroxyphenyl)pyruvate + Ammonia + Hydrogen peroxide (R00729, EC 1.4.3.2). Catalysed by L-amino-acid oxidase: 122928754, 122928755.
  L-Tyrosine <=> 3,4-Dihydroxy-L-phenylalanine. L-Tyrosine + Oxygen <=> 3,4-Dihydroxy-L-phenylalanine + H2O (R00731, EC 1.14.18.1). Catalysed by tyrosinase: 122921761, 122921791, 122921836, 122921846, 122921943, 122921986, 122922023, 122922217, TYR (122923300), 122931738, 122931739, 122932707.
  L-Tyrosine <=> 3-(4-Hydroxyphenyl)pyruvate. L-Tyrosine + 2-Oxoglutarate <=> 3-(4-Hydroxyphenyl)pyruvate + L-Glutamate (R00734, EC 2.6.1.1, 2.6.1.5). Catalysed by tyrosine aminotransferase: TAT; aspartate aminotransferase, cytoplasmic: 122926469, 122929253, GOT1; aspartate aminotransferase, mitochondrial: GOT2.
  L-Tyrosine <=> Tyramine. L-Tyrosine <=> Tyramine + CO2 (R00736, EC 4.1.1.28). Catalysed by aromatic-L-amino-acid/L-tryptophan decarboxylase: 122922544, 122938153.
  Tyramine <=> Dopamine. Tyramine + Oxygen + NADH + H+ <=> Dopamine + NAD+ + H2O (R02383, EC 1.14.18.1). Catalysed by tyrosinase: 122921761, 122921791, 122921836, 122921846, 122921943, 122921986, 122922023, 122922217, TYR, 122931738, 122931739, 122932707.
  L-Tyrosine <=> 3,4-Dihydroxy-L-phenylalanine. L-Tyrosine + Tetrahydrobiopterin + Oxygen <=> 3,4-Dihydroxy-L-phenylalanine + 4a-Hydroxytetrahydrobiopterin (R07212, EC 1.14.16.2). Catalysed by tyrosine 3-monooxygenase: TH (122920671), 122925950.
  Coniferyl alcohol <=> Guaiacyl lignin (R02596, EC 1.11.1.7). Catalysed by peroxiredoxin 6: PRDX6.
  4-Coumaryl alcohol <=> p-Hydroxyphenyl lignin (R04007, EC 1.11.1.7). Catalysed by peroxiredoxin 6: PRDX6.
  Dimethylallyl diphosphate <=> tRNA containing 6-isopentenyladenosine. Dimethylallyl diphosphate + tRNA adenine <=> Diphosphate + tRNA containing 6-isopentenyladenosine (R01122, EC 2.5.1.75). Catalysed by tRNA dimethylallyltransferase: TRIT1 (122931552).
  Menaquinone <=> Menaquinol. Menaquinone + H+ + NADH <=> Menaquinol + NAD+ (R02964, EC 1.6.5.2). Catalysed by NAD(P)H dehydrogenase (quinone): 122920395, 122920798, 122920800.
  Menaquinol <=> 2,3-Epoxymenaquinone. 2,3-Epoxymenaquinone + Gla protein + H2O <=> Menaquinol + Gla protein precursor + CO2 + Oxygen (R09991, EC 4.1.1.90). Catalysed by vitamin K-dependent gamma-carboxylase: GGCX (122927405).
  Menaquinone <=> 2,3-Epoxymenaquinone. 2,3-Epoxymenaquinone + Dithiothreitol <=> Menaquinone + Oxidized dithiothreitol + H2O (R09992, EC 1.17.4.4). Catalysed by vitamin-K-epoxide reductase (warfarin-sensitive): VKORC1L1 (122931659), 122945556.
  Phylloquinol <=> Phylloquinone. Phylloquinone + NADH + H+ <=> Phylloquinol + NAD+ (R03816, EC 1.6.5.2). Catalysed by NAD(P)H dehydrogenase (quinone): 122920395, 122920798, 122920800.
  Phylloquinone <=> Vitamin K1 epoxide. Phylloquinone + Oxidized dithiothreitol + H2O <=> Vitamin K1 epoxide + Dithiothreitol (R03511, EC 1.17.4.4). Catalysed by vitamin-K-epoxide reductase (warfarin-sensitive): VKORC1L1, 122945556.
  Phylloquinol <=> Vitamin K1 epoxide. Gla protein + Vitamin K1 epoxide + H2O <=> Gla protein precursor + Phylloquinol + CO2 + Oxygen (R05144, EC 4.1.1.90). Catalysed by vitamin K-dependent gamma-carboxylase: GGCX.
  L-Histidine <=> Histamine. L-Histidine <=> Histamine + CO2 (R01167, EC 4.1.1.22). Catalysed by histidine decarboxylase: HDC (122929627).
  2-Oxoglutarate <=> Succinyl-CoA. 2-Oxoglutarate + CoA + NAD+ <=> Succinyl-CoA + CO2 + NADH + H+ (R08549, EC 1.2.1.105). Catalysed by 2-oxoglutarate dehydrogenase E1 component: OGDH (122927381), OGDHL (122940858); dihydrolipoyl dehydrogenase: DLD; 2-oxoglutarate dehydrogenase E2 component (dihydrolipoamide succinyltransferase): DLST (122941750).
  L-Glutamate <=> L-Glutamyl 5-phosphate. ATP + L-Glutamate <=> ADP + L-Glutamyl 5-phosphate (R00239, EC 2.7.2.11). Catalysed by delta-1-pyrroline-5-carboxylate synthetase: ALDH18A1 (122941248).
  L-Glutamate <=> N-Acetyl-L-glutamate. Acetyl-CoA + L-Glutamate <=> CoA + N-Acetyl-L-glutamate (R00259, EC 2.3.1.1). Catalysed by N-acetylglutamate synthase: NAGS (122941771).
  Uroporphyrinogen I <=> Coproporphyrinogen I. Uroporphyrinogen I <=> Coproporphyrinogen I + 4 CO2 (R04972, EC 4.1.1.37). Catalysed by uroporphyrinogen decarboxylase: UROD.
  Heme <=> Biliverdin. Heme + 3 [Reduced NADPH---hemoprotein reductase] + 3 Oxygen <=> Biliverdin + CO + Fe2+ + 3 [Oxidized NADPH---hemoprotein reductase] + 3 H2O (R00311, EC 1.14.14.18). Catalysed by heme oxygenase 2: HMOX2 (122945021).
  Heme <=> Heme O. Heme + H2O + trans,trans-Farnesyl diphosphate <=> Heme O + Diphosphate (R07411, EC 2.5.1.141). Catalysed by heme o synthase: 122940586.
  Heme O <=> Heme A. Heme O + H2O + 2 Acceptor <=> Heme A + 2 Reduced acceptor (R07412, EC 1.17.99.9). Catalysed by heme a synthase: COX15 (122940927).
  3-Phospho-D-glycerate <=> 3-Phospho-D-glyceroyl phosphate. ATP + 3-Phospho-D-glycerate <=> ADP + 3-Phospho-D-glyceroyl phosphate (R01512, EC 2.7.2.3). Catalysed by phosphoglycerate kinase: 122946699.
  3-Phospho-D-glycerate <=> 3-Phosphonooxypyruvate. 3-Phospho-D-glycerate + NAD+ <=> 3-Phosphonooxypyruvate + NADH + H+ (R01513, EC 1.1.1.95). Catalysed by D-3-phosphoglycerate dehydrogenase / 2-oxoglutarate reductase: PHGDH (122922885).
  L-Serine <=> Pyruvate. L-Serine <=> Pyruvate + Ammonia (R00220, EC 4.3.1.17, 4.3.1.19). Catalysed by threonine dehydratase: 122942385; L-serine/L-threonine ammonia-lyase: 122924335, SDSL (122924336).
  L-Serine <=> O-Phospho-L-serine. O-Phospho-L-serine + H2O <=> L-Serine + Orthophosphate (R00582, EC 3.1.3.3). Catalysed by phosphoserine phosphatase: PSPH (122932436).
  O-Phospho-L-serine <=> 3-Phosphonooxypyruvate. O-Phospho-L-serine + 2-Oxoglutarate <=> 3-Phosphonooxypyruvate + L-Glutamate (R04173, EC 2.6.1.52). Catalysed by phosphoserine aminotransferase: PSAT1 (122933031).
  L-Serine <=> L-Cysteine. L-Serine + Hydrogen sulfide <=> L-Cysteine + H2O (R00891, EC 4.2.1.22). Catalysed by cystathionine beta-synthase: 122932865.
  L-Serine <=> L-Cystathionine. L-Serine + L-Homocysteine <=> L-Cystathionine + H2O (R01290, EC 4.2.1.22). Catalysed by cystathionine beta-synthase: 122932865.
  L-Cystathionine <=> L-Cysteine. L-Cystathionine + H2O <=> L-Cysteine + Ammonia + 2-Oxobutanoate (R01001, EC 4.4.1.1). Catalysed by cystathionine gamma-lyase: CTH (122943661).
  L-Cystathionine <=> L-Homocysteine. L-Cystathionine + H2O <=> L-Homocysteine + Ammonia + Pyruvate (R01286, EC 4.4.1.13). Catalysed by kynurenine---oxoglutarate transaminase / cysteine-S-conjugate beta-lyase / glutamine---phenylpyruvate transaminase: KYAT3 (122943891), KYAT1 (122945964), 122946244.
  L-Homocysteine <=> L-Methionine. 5-Methyltetrahydrofolate + L-Homocysteine <=> Tetrahydrofolate + L-Methionine (R00946, EC 2.1.1.13). Catalysed by 5-methyltetrahydrofolate--homocysteine methyltransferase: MTR (122933901).
  2-Oxo-5-methylthiopentanoic acid <=> Homomethionine. 2-Oxo-5-methylthiopentanoic acid + L-Amino acid <=> Homomethionine + 2-Oxo acid (R08622, EC 2.6.1.-). Catalysed by branched-chain amino acid aminotransferase: 122928457, 122928458, 122928554, 122928563.
  L-Homocysteine <=> L-Methionine. Betaine + L-Homocysteine <=> N,N-Dimethylglycine + L-Methionine (R02821, EC 2.1.1.5). Catalysed by betaine-homocysteine S-methyltransferase: 122924738.
  L-Homocysteine <=> L-Methionine. S-Methyl-L-methionine + L-Homocysteine <=> 2 L-Methionine (R11063, EC 2.1.1.10). Catalysed by homocysteine S-methyltransferase: 122930895, 122930896.
  2-Phospho-D-glycerate <=> Phosphoenolpyruvate. 2-Phospho-D-glycerate <=> Phosphoenolpyruvate + H2O (R00658, EC 4.2.1.11). Catalysed by enolase 1/2/3: ENO3 (122926968), ENO1 (122928697); enolase 4: ENO4 (122923572).
  2-Phospho-D-glycerate <=> 3-Phospho-D-glycerate (R01518, EC 5.4.2.11). Catalysed by 2,3-bisphosphoglycerate-dependent phosphoglycerate mutase: PGAM2 (122927377), 122940187, PGAM1 (122941005); bisphosphoglycerate/phosphoglycerate mutase: BPGM (122928322).
  Ammonia <=> L-Glutamine. L-Glutamine + H2O <=> L-Glutamate + Ammonia (R00256, EC 3.5.1.2, 6.3.5.5). Catalysed by glutaminase: GLS2 (122933385), GLS (122944697); carbamoyl-phosphate synthase / aspartate carbamoyltransferase / dihydroorotase: 122923352, CAD.
  L-Proline <=> (S)-1-Pyrroline-5-carboxylate. L-Proline + NAD+ <=> (S)-1-Pyrroline-5-carboxylate + NADH + H+ (R01248, EC 1.5.1.2). Catalysed by pyrroline-5-carboxylate reductase: PYCR1 (122940387).
  L-Proline <=> (S)-1-Pyrroline-5-carboxylate. L-Proline + NADP+ <=> (S)-1-Pyrroline-5-carboxylate + NADPH + H+ (R01251, EC 1.5.1.2). Catalysed by pyrroline-5-carboxylate reductase: PYCR1.
  L-Proline <=> (S)-1-Pyrroline-5-carboxylate. L-Proline + Quinone <=> (S)-1-Pyrroline-5-carboxylate + Hydroquinone (R01253, EC 1.5.5.2). Catalysed by proline dehydrogenase: 122924379.
  ATP + Glycerol <=> ADP + sn-Glycerol 3-phosphate (R00847, EC 2.7.1.30). Catalysed by glycerol kinase: GK (122930947).
  ATP + Glycerone <=> ADP + Glycerone phosphate (R01011, EC 2.7.1.29). Catalysed by triose/dihydroxyacetone kinase / FAD-AMP lyase (cyclizing): TKFC (122920796).
  ADP <=> ATP. ATP + H2O <=> ADP + Orthophosphate (R00086, EC 3.6.1.15, 3.6.1.5, 3.6.1.-). Catalysed by adenosinetriphosphatase: ENTPD2 (122919518); apyrase: 122922116, ENTPD3 (122938712), ENTPD1 (122940173), ENTPD8 (122946420), 122946629; nucleoside-triphosphatase: NTPCR (122934826).
  ATP + 1-Acylglycerol <=> ADP + 1-Acyl-sn-glycerol 3-phosphate (R02757, EC 2.7.1.94). Catalysed by acylglycerol kinase: AGK (122921730).
  Links 1-Acylglycerol and Glycerol. 1-Acylglycerol + H2O <=> Glycerol + Fatty acid (R01351, EC 3.1.1.23). Catalysed by acylglycerol lipase: MGLL (122943403); abhydrolase domain-containing protein 16A: ABHD16A (122946585).
  Links Glycerol and D-Glyceraldehyde. Glycerol + NAD+ <=> D-Glyceraldehyde + NADH + H+ (R01036, EC 1.1.1.21). Catalysed by aldehyde reductase: 122928405, 122928562.
  Links D-Glyceraldehyde and D-Glycerate. D-Glyceraldehyde + NAD+ + H2O <=> D-Glycerate + NADH + H+ (R01752, EC 1.2.1.3). Catalysed by aldehyde dehydrogenase (NAD+): ALDH2, ALDH16A1, ALDH1B1, ALDH3A2; aldehyde dehydrogenase family 9 member A1: ALDH9A1; aldehyde dehydrogenase family 7 member A1: ALDH7A1.
  Links Glycerol and Triacylglycerol. Glycerol + Fatty acid <=> Triacylglycerol (R01350, EC 3.1.1.34). Catalysed by lipoprotein lipase: LPL (122945880).
  Links Triacylglycerol and 1,2-Diacyl-sn-glycerol. Triacylglycerol + H2O <=> 1,2-Diacyl-sn-glycerol + Fatty acid (R02250, EC 3.1.1.3). Catalysed by bile salt-stimulated lipase: 122919888, 122946125; patatin-like phospholipase domain-containing protein 3: 122926460; pancreatic triacylglycerol lipase: 122942601; pancreatic lipase-related protein 1: 122942249, 122942251, 122942252; pancreatic lipase-related protein 2: 122941120, 122942248; patatin-like phospholipase domain-containing protein 2: PNPLA2 (122920167); hepatic triacylglycerol lipase: LIPC (122929658); endothelial lipase: LIPG (122924843).
  1,2-Diacyl-sn-glycerol <=> Phosphatidate. Phosphatidate + H2O <=> 1,2-Diacyl-sn-glycerol + Orthophosphate (R02239, EC 3.1.3.4). Catalysed by phospholipid phosphatase: PLPP2 (122920338), PLPP1 (122924796), PLPP3 (122943662); phosphatidate phosphatase LPIN: LPIN1 (122934085), LPIN2 (122937774), LPIN3 (122941624); diacylglycerol diphosphate phosphatase / phosphatidate phosphatase: PLPP5 (122929421), PLPP4 (122942153).
  Phosphatidylserine <=> Phosphatidylethanolamine. Phosphatidylserine <=> Phosphatidylethanolamine + CO2 (R02055, EC 4.1.1.65). Catalysed by phosphatidylserine decarboxylase: 122923829, PISD (122924413), 122935836.
  Phosphatidylethanolamine <=> Phosphatidate. Phosphatidylethanolamine + H2O <=> Ethanolamine + Phosphatidate (R02051, EC 3.1.4.4). Catalysed by phospholipase D1/2: PLD2 (122927140), PLD1 (122933658), 122938892; phospholipase D3/4: PLD3 (122919912).
  Phosphatidate <=> CDP-diacylglycerol. CTP + Phosphatidate <=> Diphosphate + CDP-diacylglycerol (R01799, EC 2.7.7.41). Catalysed by phosphatidate cytidylyltransferase: CDS2 (122929508), CDS1 (122945236).
  Phosphatidylcholine <=> Phosphatidate. Phosphatidylcholine + H2O <=> Phosphatidate + Choline (R01310, EC 3.1.4.4). Catalysed by phospholipase D1/2: PLD2, PLD1, 122938892; phospholipase D3/4: PLD3.
  Phosphatidate <=> 1-Acyl-sn-glycerol 3-phosphate. Phosphatidate + CoA <=> 1-Acyl-sn-glycerol 3-phosphate + Acyl-CoA (R02241, EC 2.3.1.51). Catalysed by lysophosphatidate acyltransferase: AGPAT2 (122919631), AGPAT1 (122919784); lysocardiolipin and lysophospholipid acyltransferase: LCLAT1 (122934176); lysophospholipid acyltransferase 1/2: 122933171, MBOAT2 (122934663), MBOAT1 (122938590); lysophosphatidic acid acyltransferase / lysophosphatidylinositol acyltransferase: AGPAT4 (122935999), AGPAT3 (122945354); lysophosphatidiate acyltransferase: AGPAT5 (122934201).
  1,2-Diacyl-sn-glycerol <=> Phosphatidate. ATP + 1,2-Diacyl-sn-glycerol <=> ADP + Phosphatidate (R02240, EC 2.7.1.107). Catalysed by diacylglycerol kinase (ATP): 122919463, DGKZ (122920227), DGKQ (122920922), DGKI (122928425), DGKA (122930487), DGKH (122931968), DGKD (122934118), DGKB (122939078), DGKE (122942360).
  Links Triacylglycerol and 1,2-Diacyl-sn-glycerol. Triacylglycerol + CoA <=> 1,2-Diacyl-sn-glycerol + Acyl-CoA (R02251, EC 2.3.1.20). Catalysed by diacylglycerol O-acyltransferase 1: DGAT1 (122938045); diacylglycerol O-acyltransferase 2: 122923132, 122923133, 122929349, 122930942, 122931919, 122932546, 122935739, 122946501.
  Phosphatidylcholine <=> (9Z,12Z,15Z)-Octadecatrienoic acid. Phosphatidylcholine + H2O <=> 1-Acyl-sn-glycero-3-phosphocholine + (9Z,12Z,15Z)-Octadecatrienoic acid (R07859, EC 3.1.1.4). Catalysed by secretory phospholipase A2: 122920073, 122920277, 122926103, 122926786, 122929054, PROCA1 (122931693), PLA2G1B (122934152), PLA2G12B (122941213), PLA2G10 (122945293), PLA2G12A (122946635); phospholipase B1, membrane-associated: PLB1 (122935553); cytosolic phospholipase A2: 122921592, 122921654, PLA2G4F (122921712), PLA2G4C (122924127), PLA2G4A (122943882); calcium-independent phospholipase A2: PLA2G6 (122943158); HRAS-like suppressor 3: 122920366, 122920403.
  Phosphatidylcholine <=> (9Z,12Z,15Z)-Octadecatrienoic acid. Phosphatidylcholine + H2O <=> 2-Acyl-sn-glycero-3-phosphocholine + (9Z,12Z,15Z)-Octadecatrienoic acid (R07860, EC 3.1.1.32). Catalysed by HRAS-like suppressor 3: 122920366, 122920403.
  Phosphatidylethanolamine <=> 1,2-Diacyl-sn-glycerol. Phosphatidylethanolamine + H2O <=> 1,2-Diacyl-sn-glycerol + Ethanolamine phosphate (R02052, EC 3.1.4.62). Catalysed by sphingomyelin synthase / ceramide phosphoethanolamine synthase / phosphatidylethanolamine phospholipase C: SGMS2 (122920475), SGMS1 (122939993); ceramide phosphoethanolamine synthase / phosphatidylethanolamine phospholipase C: SAMD8 (122940824).
  Phosphatidylethanolamine <=> Phosphatidyl-N-methylethanolamine. S-Adenosyl-L-methionine + Phosphatidylethanolamine <=> S-Adenosyl-L-homocysteine + Phosphatidyl-N-methylethanolamine (R02056, EC 2.1.1.17). Catalysed by phosphatidylethanolamine/phosphatidyl-N-methylethanolamine N-methyltransferase: PEMT (122945731).
  Phosphatidyl-N-methylethanolamine <=> Phosphatidyl-N-dimethylethanolamine. S-Adenosyl-L-methionine + Phosphatidyl-N-methylethanolamine <=> S-Adenosyl-L-homocysteine + Phosphatidyl-N-dimethylethanolamine (R03424, EC 2.1.1.71). Catalysed by phosphatidylethanolamine/phosphatidyl-N-methylethanolamine N-methyltransferase: PEMT.
  Phosphatidyl-N-dimethylethanolamine <=> Phosphatidylcholine. S-Adenosyl-L-methionine + Phosphatidyl-N-dimethylethanolamine <=> S-Adenosyl-L-homocysteine + Phosphatidylcholine (R01320, EC 2.1.1.71). Catalysed by phosphatidylethanolamine/phosphatidyl-N-methylethanolamine N-methyltransferase: PEMT.
  Phosphatidylethanolamine <=> 1,2-Diacyl-sn-glycerol. CDP-ethanolamine + 1,2-Diacyl-sn-glycerol <=> CMP + Phosphatidylethanolamine (R02057, EC 2.7.8.1). Catalysed by ethanolaminephosphotransferase: SELENOI (122934670), 122939333; choline/ethanolamine phosphotransferase: CEPT1 (122933304).
  Phosphatidylserine <=> Phosphatidylethanolamine. Phosphatidylethanolamine + L-Serine <=> Phosphatidylserine + Ethanolamine (R07376, EC 2.7.8.29). Catalysed by phosphatidylserine synthase 2: PTDSS2 (122920997).
  ADP <=> ATP. ATP + NDP <=> ADP + Nucleoside triphosphate (R00331, EC 2.7.4.6). Catalysed by nucleoside-diphosphate kinase: NME6 (122929739), NME7 (122930300), NME3 (122944917), NME4 (122945183), 122945674; adenylate/nucleoside-diphosphate kinase: AK9 (122935006).
  L-Ornithine <=> L-Glutamate 5-semialdehyde. L-Ornithine + 2-Oxoglutarate <=> L-Glutamate 5-semialdehyde + L-Glutamate (R00667, EC 2.6.1.13). Catalysed by ornithine--oxo-acid transaminase: OAT (122940761).
  L-Glutamate 5-semialdehyde <=> L-Glutamyl 5-phosphate. L-Glutamate 5-semialdehyde + Orthophosphate + NADP+ <=> L-Glutamyl 5-phosphate + NADPH + H+ (R03313, EC 1.2.1.41). Catalysed by delta-1-pyrroline-5-carboxylate synthetase: ALDH18A1.
  L-Ornithine <=> Putrescine. L-Ornithine <=> Putrescine + CO2 (R00670, EC 4.1.1.17). Catalysed by ornithine decarboxylase: AZIN2 (122932165), 122934503, 122935611.
  N-Methylputrescine <=> 1-Methylpyrrolinium. N-Methylputrescine + Oxygen + H+ <=> 1-Methylpyrrolinium + Hydrogen peroxide + Ammonia (R04027, EC 1.4.3.21). Catalysed by primary-amine oxidase: 122940224, 122941193, 122941509.
  S-Adenosylmethioninamine + Putrescine <=> Spermidine. S-Adenosylmethioninamine + Putrescine <=> 5'-Methylthioadenosine + Spermidine (R01920, EC 2.5.1.16). Catalysed by spermidine synthase: SRM (122926828).
  sn-Glycerol 3-phosphate <=> Glycerone phosphate. sn-Glycerol 3-phosphate + NAD+ <=> Glycerone phosphate + NADH + H+ (R00842, EC 1.1.1.8). Catalysed by glycerol-3-phosphate dehydrogenase (NAD+): GPD1 (122931065), GPD1L (122938535).
  sn-Glycerol 3-phosphate <=> Glycerone phosphate. sn-Glycerol 3-phosphate + FAD <=> Glycerone phosphate + FADH2 (R00848, EC 1.1.5.3). Catalysed by glycerol-3-phosphate dehydrogenase: GPD2 (122945790).
  sn-Glycerol 3-phosphate <=> 1-Acyl-sn-glycerol 3-phosphate. sn-Glycerol 3-phosphate + Acyl-CoA <=> 1-Acyl-sn-glycerol 3-phosphate + CoA (R00851, EC 2.3.1.15). Catalysed by glycerol-3-phosphate O-acyltransferase 1/2: GPAT2 (122925657); glycerol-3-phosphate O-acyltransferase 3/4: GPAT4 (122927298), GPAT3 (122945244).
  D-Ribulose 5-phosphate <=> D-Xylulose 5-phosphate (R01529, EC 5.1.3.1). Catalysed by ribulose-phosphate 3-epimerase: RPE (122945049).
  4-Hydroxy-3-polyprenylbenzoate <=> 3,4-Dihydroxy-5-polyprenylbenzoate. 4-Hydroxy-3-polyprenylbenzoate + 2 Reduced [2Fe-2S] ferredoxin + Oxygen + 2 H+ <=> 3,4-Dihydroxy-5-polyprenylbenzoate + 2 Oxidized [2Fe-2S] ferredoxin + H2O (R08770, EC 1.14.15.45). Catalysed by 4-hydroxy-3-polyprenylbenzoate 5-hydroxylase / 2-methoxy-6-polyprenylphenol 4-hydroxylase: COQ6 (122921228).
  3,4-Dihydroxy-5-polyprenylbenzoate <=> 3-Methoxy-4-hydroxy-5-polyprenylbenzoate. 3,4-Dihydroxy-5-polyprenylbenzoate + S-Adenosyl-L-methionine <=> 3-Methoxy-4-hydroxy-5-polyprenylbenzoate + S-Adenosyl-L-homocysteine (R08771, EC 2.1.1.114). Catalysed by polyprenyldihydroxybenzoate methyltransferase / 3-demethylubiquinol 3-O-methyltransferase: COQ3 (122934694).
  3-Methoxy-4-hydroxy-5-polyprenylbenzoate <=> 2-Polyprenyl-6-methoxyphenol. 3-Methoxy-4-hydroxy-5-polyprenylbenzoate <=> 2-Polyprenyl-6-methoxyphenol + CO2 (R08772, EC 4.1.1.130). Catalysed by 4-hydroxy-3-methoxy-5-polyprenylbenzoate decarboxylase: COQ4 (122919576).
  2-Polyprenyl-6-methoxyphenol <=> 2-Polyprenyl-6-methoxy-1,4-benzoquinone. 2-Polyprenyl-6-methoxyphenol + Oxygen <=> 2-Polyprenyl-6-methoxy-1,4-benzoquinone + H2O (R08773, EC 1.14.13.-). Catalysed by 4-hydroxy-3-polyprenylbenzoate 5-hydroxylase / 2-methoxy-6-polyprenylphenol 4-hydroxylase: COQ6.
  2-Polyprenyl-6-methoxy-1,4-benzoquinone <=> 2-Polyprenyl-3-methyl-6-methoxy-1,4-benzoquinone. 2-Polyprenyl-6-methoxy-1,4-benzoquinone + S-Adenosyl-L-methionine <=> 2-Polyprenyl-3-methyl-6-methoxy-1,4-benzoquinone + S-Adenosyl-L-homocysteine (R08774). Catalysed by 2-methoxy-6-polyprenyl-1,4-benzoquinol methylase: COQ5.
  2-Polyprenyl-3-methyl-6-methoxy-1,4-benzoquinone <=> 2-Polyprenyl-3-methyl-5-hydroxy-6-methoxy-1,4-benzoquinone. 2-Polyprenyl-3-methyl-6-methoxy-1,4-benzoquinone + Reduced acceptor + Oxygen <=> 2-Polyprenyl-3-methyl-5-hydroxy-6-methoxy-1,4-benzoquinone + Acceptor + H2O (R08775, EC 1.14.13.-). Catalysed by 3-demethoxyubiquinol 3-hydroxylase: COQ7.
  2-Polyprenyl-3-methyl-5-hydroxy-6-methoxy-1,4-benzoquinone <=> Ubiquinone. 2-Polyprenyl-3-methyl-5-hydroxy-6-methoxy-1,4-benzoquinone + S-Adenosyl-L-methionine <=> Ubiquinone + S-Adenosyl-L-homocysteine (R08781, EC 2.1.1.64). Catalysed by polyprenyldihydroxybenzoate methyltransferase / 3-demethylubiquinol 3-O-methyltransferase: COQ3.
  2-Polyprenyl-3-methyl-6-methoxy-1,4-benzoquinone <=> 2-Polyprenyl-3-methyl-5-hydroxy-6-methoxy-1,4-benzoquinone. 2-Polyprenyl-3-methyl-6-methoxy-1,4-benzoquinone + NADH + Oxygen <=> 2-Polyprenyl-3-methyl-5-hydroxy-6-methoxy-1,4-benzoquinone + NAD+ + H2O (R13408, EC 1.14.13.253). Catalysed by 3-demethoxyubiquinone 3-hydroxylase (NADH): COQ7.
  D-Fructose 6-phosphate <=> D-Fructose 1,6-bisphosphate. ATP + D-Fructose 6-phosphate <=> ADP + D-Fructose 1,6-bisphosphate (R00756, EC 2.7.1.11). Catalysed by 6-phosphofructokinase 1: PFKM (122930862), 122938347, PFKP (122939258), 122945306.
  D-Fructose 1,6-bisphosphate <=> Glycerone phosphate + D-Glyceraldehyde 3-phosphate (R01068, EC 4.1.2.13). Catalysed by fructose-bisphosphate aldolase, class I: ALDOC (122932329), 122940598, ALDOA (122944671).
  D-Glyceraldehyde 3-phosphate <=> Glycerone phosphate (R01015, EC 5.3.1.1). Catalysed by triosephosphate isomerase (TIM): TPI1 (122942354).
  D-Glyceraldehyde 3-phosphate <=> 3-Phospho-D-glyceroyl phosphate. D-Glyceraldehyde 3-phosphate + Orthophosphate + NAD+ <=> 3-Phospho-D-glyceroyl phosphate + NADH + H+ (R01061, EC 1.2.1.12). Catalysed by glyceraldehyde 3-phosphate dehydrogenase (phosphorylating): GAPDH (122940109).
  D-Glyceraldehyde 3-phosphate + D-Fructose 6-phosphate <=> D-Erythrose 4-phosphate + D-Xylulose 5-phosphate. D-Fructose 6-phosphate + D-Glyceraldehyde 3-phosphate <=> D-Erythrose 4-phosphate + D-Xylulose 5-phosphate (R01067, EC 2.2.1.1). Catalysed by transketolase: TKT (122943147), TKTL1 (122946371).
  D-Glyceraldehyde 3-phosphate + Sedoheptulose 7-phosphate <=> D-Xylulose 5-phosphate + D-Ribose 5-phosphate. Sedoheptulose 7-phosphate + D-Glyceraldehyde 3-phosphate <=> D-Ribose 5-phosphate + D-Xylulose 5-phosphate (R01641, EC 2.2.1.1). Catalysed by transketolase: TKT, TKTL1.
  D-Ribose 5-phosphate <=> 5-Phospho-alpha-D-ribose 1-diphosphate. ATP + D-Ribose 5-phosphate <=> AMP + 5-Phospho-alpha-D-ribose 1-diphosphate (R01049, EC 2.7.6.1). Catalysed by ribose-phosphate pyrophosphokinase: PRPS2 (122931234), PRPS1 (122946321).
  D-Ribose 5-phosphate <=> D-Ribulose 5-phosphate (R01056, EC 5.3.1.6). Catalysed by ribose 5-phosphate isomerase A: RPIA (122938681).
  D-Glyceraldehyde 3-phosphate + Sedoheptulose 7-phosphate <=> D-Erythrose 4-phosphate + D-Fructose 6-phosphate. Sedoheptulose 7-phosphate + D-Glyceraldehyde 3-phosphate <=> D-Erythrose 4-phosphate + D-Fructose 6-phosphate (R08575, EC 2.2.1.2). Catalysed by transaldolase: TALDO1 (122920706).
  D-Fructose 6-phosphate <=> D-Fructose 1,6-bisphosphate. D-Fructose 1,6-bisphosphate + H2O <=> D-Fructose 6-phosphate + Orthophosphate (R00762, EC 3.1.3.11). Catalysed by fructose-1,6-bisphosphatase I: 122922800, 122932950.
  L-2-Aminoadipate <=> 2-Oxoadipate. L-2-Aminoadipate + 2-Oxoglutarate <=> 2-Oxoadipate + L-Glutamate (R01939, EC 2.6.1.39). Catalysed by kynurenine/2-aminoadipate aminotransferase: AADAT (122940487).
  2-Oxoadipate <=> Glutaryl-CoA. 2-Oxoadipate + CoA + NAD+ <=> Glutaryl-CoA + CO2 + NADH + H+ (R01933, EC 1.2.1.-). Catalysed by dihydrolipoyl dehydrogenase: DLD; 2-oxoglutarate dehydrogenase E2 component (dihydrolipoamide succinyltransferase): DLST; 2-oxoadipate dehydrogenase E1 component: DHTKD1 (122925389).

This pathway is Biosynthesis of secondary metabolites - Bufo gargarizans (Asiatic toad).
KEGG pathway bgar01110
